EMBL GEMs Aerococcus viridans CCUG4311: Nucleotides and nucleic acids
Organism: Aerococcus viridans CCUG4311
8 reactions and 6 genes.
The model file names no subsystems; reactions are grouped by the subsystem or pathway that their identifiers have in BiGG, VMH, KEGG or MetaCyc, so a group may be only a fragment of its pathway.

1. Deoxycytidine kinase, EC 2.7.1.145, 2.7.1.213, 2.7.1.74
   ATP + Deoxycytidine => ADP + DCMP + H+  (cytosol)
   Genes: AWM76_RS00435 [WP_039935827_1]

2. NAD kinase  GTP, EC 2.7.1.23
   GTP + NAD+ => GDP + H+ + NADP+  (cytosol)
   Genes: AWM76_RS03305 [WP_003141377_1]

3. NAD kinase  dATP, EC 2.7.1.23
   DATP + NAD+ => DADP + H+ + NADP+  (cytosol)
   Genes: AWM76_RS03305 [WP_003141377_1]

4. NAD kinase  dGTP, EC 2.7.1.23
   DGTP + NAD+ => DGDP + H+ + NADP+  (cytosol)
   Genes: AWM76_RS03305 [WP_003141377_1]

5. NAD kinase  dCTP, EC 2.7.1.23
   DCTP + NAD+ => DCDP + H+ + NADP+  (cytosol)
   Genes: AWM76_RS03305 [WP_003141377_1]

6. NAD kinase  dTTP, EC 2.7.1.23
   DTTP + NAD+ => DTDP + H+ + NADP+  (cytosol)
   Genes: AWM76_RS03305 [WP_003141377_1]

7. Phosphoribosylformylglycinamidine synthase, EC 6.3.5.3
   ATP + N2-Formyl-N1-(5-phospho-D-ribosyl)glycinamide + L-Glutamine + H2O => ADP + 2-(Formamido)-N1-(5-phospho-D-ribosyl)acetamidine + L-Glutamate + 2 H+ + Phosphate  (cytosol)
   Genes: purL [WP_003142093_1] and purQ [WP_003142095_1] and purS [WP_003142097_1]

8. Phosphoribosylaminoimidazole synthetase, EC 6.3.3.1
   ATP + 2-(Formamido)-N1-(5-phospho-D-ribosyl)acetamidine => ADP + 5-amino-1-(5-phospho-D-ribosyl)imidazole + H+ + Phosphate  (cytosol)
   Genes: purM [WP_003142090_1]

Genes: AWM76_RS00435, AWM76_RS03305, purM, purL, purQ, purS